One subsystem of Mada106 (Talon-Jost/SynCom), a genome-scale metabolic model of an organism or community that the file does not name: 5 reactions and 5 genes.

1. hydrogen-carbonate:L-glutamine amido-ligase (ADP-forming, carbamate-phosphorylating), EC 6.3.5.5, 2.7.2.9
   H2O + 2 ATP + L-Glutamine + H2CO3 => Phosphate + 2 H+ + 2 ADP + L-Glutamate + Carbamoylphosphate  (cytosol)
   Genes: gnl_DSMZ_unitig_0_quiver_consensus_1780842_1779238 and gnl_DSMZ_unitig_0_quiver_consensus_1781972_1780869

2. N2-succinyl-L-ornithine:2-oxoglutarate 5-aminotransferase, EC 2.6.1.81
   2-Oxoglutarate + N2-Succinyl-L-ornithine <=> L-Glutamate + N-Succinyl-L-glutamate 5-semialdehyde  (cytosol)
   Genes: gnl_DSMZ_unitig_0_quiver_consensus_1842114_1840978

3. L-Citrulline:L-aspartate ligase (AMP-forming), EC 6.3.4.5
   ATP + L-Aspartate + Citrulline => PPi + 2 H+ + AMP + L-Argininosuccinate  (cytosol)
   Genes: gnl_DSMZ_unitig_0_quiver_consensus_1892548_1893972

4. 2-(Nomega-L-arginino)succinate arginine-lyase (fumarate-forming), EC 4.3.2.1
   L-Argininosuccinate <=> Fumarate + L-Arginine  (cytosol)
   Genes: gnl_DSMZ_unitig_0_quiver_consensus_1839468_1838068

5. rxn07456, EC 6.3.5.5, 2.7.2.9
   NH3 + 2 ATP + H2CO3 => Phosphate + 2 H+ + 2 ADP + Carbamoylphosphate  (cytosol)
   Genes: gnl_DSMZ_unitig_0_quiver_consensus_1780842_1779238 and gnl_DSMZ_unitig_0_quiver_consensus_1781972_1780869

Genes: gnl_DSMZ_unitig_0_quiver_consensus_1780842_1779238, gnl_DSMZ_unitig_0_quiver_consensus_1781972_1780869, gnl_DSMZ_unitig_0_quiver_consensus_1839468_1838068, gnl_DSMZ_unitig_0_quiver_consensus_1892548_1893972, gnl_DSMZ_unitig_0_quiver_consensus_1842114_1840978

Subsystem: ARGSYN-SUCC-PWY